AGORA2 Ruminococcaceae nov ERR2230059: Purine catabolism
Organism: Ruminococcaceae nov ERR2230059
7 reactions and 4 genes.

1. 5aizc decarboxylase, EC 4.1.1.21
   5-amino-1-(5-phospho-D-ribosyl)imidazole-4-carboxylate + H+ => 5-amino-1-(5-phospho-D-ribosyl)imidazole + CO2  (cytosol)
   Genes: (ERR2230059.contigs.RAST.CDS.2654 and unknown gene) or ERR2230059.contigs.RAST.CDS.2654

2. Purine-Nucleoside Phosphorylase (Deoxyadenosine), EC 2.4.2.1
   2-deoxyadenosine + phosphate <=> 2-Deoxy-D-ribose 1-phosphate + Adenine  (cytosol)
   Genes: ERR2230059.contigs.RAST.CDS.555

3. Purine-Nucleoside Phosphorylase (Deoxyguanosine), EC 2.4.2.1, 2.4.2.4
   Deoxyguanosine + phosphate <=> 2-Deoxy-D-ribose 1-phosphate + Guanine  (cytosol)
   Genes: ERR2230059.contigs.RAST.CDS.555

4. Purine-Nucleoside Phosphorylase (Deoxyinosine), EC 2.4.2.1, 2.4.2.4
   Deoxyinosine + phosphate <=> 2-Deoxy-D-ribose 1-phosphate + Hypoxanthine  (cytosol)
   Genes: ERR2230059.contigs.RAST.CDS.555

5. Purine-Nucleoside Phosphorylase (Inosine), EC 2.4.2.1, 2.4.2.15
   Inosine + phosphate <=> Hypoxanthine + alpha-D-Ribose 1-phosphate  (cytosol)
   Genes: ERR2230059.contigs.RAST.CDS.555

6. Purine-Nucleoside Phosphorylase (Guanosine), EC 2.4.2.1, 2.4.2.15
   Guanosine + phosphate <=> Guanine + alpha-D-Ribose 1-phosphate  (cytosol)
   Genes: ERR2230059.contigs.RAST.CDS.555

7. Xanthine phosphoribosyltransferase, reversible, EC 2.4.2.22, 2.4.2.8
   Diphosphate + Xanthosine 5-phosphate <=> 5-Phospho-alpha-D-ribose 1-diphosphate + Xanthine  (cytosol)
   Genes: ERR2230059.contigs.RAST.CDS.545 or ERR2230059.contigs.RAST.CDS.352

Genes: ERR2230059.contigs.RAST.CDS.2654, ERR2230059.contigs.RAST.CDS.555, ERR2230059.contigs.RAST.CDS.545, ERR2230059.contigs.RAST.CDS.352